A KEGG organism pathway
Organism: Halosquirtibacter xylanolyticus (Prokaryotes > Bacteria > Bacteroidota > Halosquirtibacter)
Genes are placed on KEGG's reference pathway by orthology. The organism may not use every step.
Only part of this genome's gene assignments is listed here.

[Reaction sequence 1 (genes listed for only part of it)]
(1) Pyruvate => (S)-2-Acetolactate. (S)-2-Acetolactate + CO2 <=> 2 Pyruvate (R00226, EC 2.2.1.6). Catalysed by acetolactate synthase I/II/III large subunit: ilvB (K5X82_05925); acetolactate synthase I/III small subunit: ilvN (K5X82_05920).
(2) (S)-2-Acetolactate <=> 3-Hydroxy-3-methyl-2-oxobutanoic acid (R05071, EC 1.1.1.86). Catalysed by ketol-acid reductoisomerase: ilvC (K5X82_05915).
(3) 3-Hydroxy-3-methyl-2-oxobutanoic acid => (R)-2,3-Dihydroxy-3-methylbutanoate. (R)-2,3-Dihydroxy-3-methylbutanoate + NADP+ <=> 3-Hydroxy-3-methyl-2-oxobutanoic acid + NADPH + H+ (R04440, EC 1.1.1.86). Catalysed by ketol-acid reductoisomerase: ilvC.
Alternative to steps 2-3: (S)-2-Acetolactate => (R)-2,3-Dihydroxy-3-methylbutanoate. (R)-2,3-Dihydroxy-3-methylbutanoate + NADP+ <=> (S)-2-Acetolactate + NADPH + H+ (R04439, EC 1.1.1.86). Catalysed by ketol-acid reductoisomerase: ilvC.
(4) (R)-2,3-Dihydroxy-3-methylbutanoate => 3-Methyl-2-oxobutanoic acid. (R)-2,3-Dihydroxy-3-methylbutanoate <=> 3-Methyl-2-oxobutanoic acid + H2O (R04441, EC 4.2.1.9). Catalysed by dihydroxy-acid dehydratase: ilvD (K5X82_05930).
(5) 3-Methyl-2-oxobutanoic acid <=> L-Valine. Reaction R01214.
(6) New starting compound: 2-Oxobutanoate => (S)-2-Aceto-2-hydroxybutanoate. Pyruvate + 2-Oxobutanoate <=> (S)-2-Aceto-2-hydroxybutanoate + CO2 (R08648, EC 2.2.1.6). Catalysed by acetolactate synthase I/II/III large subunit: ilvB; acetolactate synthase I/III small subunit: ilvN.
(7) (S)-2-Aceto-2-hydroxybutanoate <=> (R)-3-Hydroxy-3-methyl-2-oxopentanoate (R05069, EC 1.1.1.86). Catalysed by ketol-acid reductoisomerase: ilvC.
(8) (R)-3-Hydroxy-3-methyl-2-oxopentanoate => (R)-2,3-Dihydroxy-3-methylpentanoate. (R)-2,3-Dihydroxy-3-methylpentanoate + NADP+ <=> (R)-3-Hydroxy-3-methyl-2-oxopentanoate + NADPH + H+ (R05068, EC 1.1.1.86). Catalysed by ketol-acid reductoisomerase: ilvC.
(9) (R)-2,3-Dihydroxy-3-methylpentanoate => (S)-3-Methyl-2-oxopentanoic acid. (R)-2,3-Dihydroxy-3-methylpentanoate <=> (S)-3-Methyl-2-oxopentanoic acid + H2O (R05070, EC 4.2.1.9). Catalysed by dihydroxy-acid dehydratase: ilvD.
(10) (S)-3-Methyl-2-oxopentanoic acid <=> L-Isoleucine. Reaction R02199.

[Reaction sequence 2]
(1) 5-Phospho-alpha-D-ribose 1-diphosphate => 1-(5-Phospho-D-ribosyl)-ATP. 1-(5-Phospho-D-ribosyl)-ATP + Diphosphate <=> ATP + 5-Phospho-alpha-D-ribose 1-diphosphate (R01071, EC 2.4.2.17). Catalysed by ATP phosphoribosyltransferase: hisG (K5X82_08465).
(2) 1-(5-Phospho-D-ribosyl)-ATP => Phosphoribosyl-AMP. 1-(5-Phospho-D-ribosyl)-ATP + H2O <=> Phosphoribosyl-AMP + Diphosphate (R04035, EC 3.6.1.31). Catalysed by phosphoribosyl-AMP cyclohydrolase / phosphoribosyl-ATP pyrophosphohydrolase: hisIE (K5X82_08510).
(3) Phosphoribosyl-AMP => 5-(5-Phospho-D-ribosylaminoformimino)-1-(5-phosphoribosyl)-imidazole-4-carboxamide. Phosphoribosyl-AMP + H2O <=> 5-(5-Phospho-D-ribosylaminoformimino)-1-(5-phosphoribosyl)-imidazole-4-carboxamide (R04037, EC 3.5.4.19). Catalysed by phosphoribosyl-AMP cyclohydrolase / phosphoribosyl-ATP pyrophosphohydrolase: hisIE.
(4) 5-(5-Phospho-D-ribosylaminoformimino)-1-(5-phosphoribosyl)-imidazole-4-carboxamide <=> N-(5'-Phospho-D-1'-ribulosylformimino)-5-amino-1-(5''-phospho-D-ribosyl)-4-imidazolecarboxamide (R04640, EC 5.3.1.16). Catalysed by phosphoribosylformimino-5-aminoimidazole carboxamide ribotide isomerase: hisA (K5X82_08500).
(5) N-(5'-Phospho-D-1'-ribulosylformimino)-5-amino-1-(5''-phospho-D-ribosyl)-4-imidazolecarboxamide => D-erythro-1-(Imidazol-4-yl)glycerol 3-phosphate. N-(5'-Phospho-D-1'-ribulosylformimino)-5-amino-1-(5''-phospho-D-ribosyl)-4-imidazolecarboxamide + L-Glutamine <=> D-erythro-1-(Imidazol-4-yl)glycerol 3-phosphate + 1-(5'-Phosphoribosyl)-5-amino-4-imidazolecarboxamide + L-Glutamate (R04558, EC 4.3.2.10). Catalysed by imidazole glycerol-phosphate synthase subunit HisF: hisF (K5X82_08505); imidazole glycerol-phosphate synthase subunit HisH: hisH (K5X82_08495).
(6) D-erythro-1-(Imidazol-4-yl)glycerol 3-phosphate => 3-(Imidazol-4-yl)-2-oxopropyl phosphate. D-erythro-1-(Imidazol-4-yl)glycerol 3-phosphate <=> 3-(Imidazol-4-yl)-2-oxopropyl phosphate + H2O (R03457, EC 4.2.1.19). Catalysed by imidazoleglycerol-phosphate dehydratase / histidinol-phosphatase: hisB (K5X82_08480).
(7) 3-(Imidazol-4-yl)-2-oxopropyl phosphate => L-Histidinol phosphate. L-Histidinol phosphate + 2-Oxoglutarate <=> 3-(Imidazol-4-yl)-2-oxopropyl phosphate + L-Glutamate (R03243, EC 2.6.1.9). Catalysed by histidinol-phosphate aminotransferase: hisC (K5X82_08475).
(8) L-Histidinol phosphate => L-Histidinol. L-Histidinol phosphate + H2O <=> L-Histidinol + Orthophosphate (R03013, EC 3.1.3.15). Catalysed by imidazoleglycerol-phosphate dehydratase / histidinol-phosphatase: hisB.
(9) L-Histidinol => L-Histidinal. L-Histidinol + NAD+ <=> L-Histidinal + NADH + H+ (R03012, EC 1.1.1.23). Catalysed by histidinol dehydrogenase: hisD (K5X82_08470).
(10) L-Histidinal => L-Histidine. L-Histidinal + H2O + NAD+ <=> L-Histidine + NADH + H+ (R01163, EC 1.1.1.23). Catalysed by histidinol dehydrogenase: hisD.

[Reaction sequence 3 (genes listed for only part of it)]
(1) Glycerone phosphate <=> D-Glyceraldehyde 3-phosphate. D-Glyceraldehyde 3-phosphate <=> Glycerone phosphate (R01015, EC 5.3.1.1). Catalysed by triosephosphate isomerase (TIM): tpiA (K5X82_16570).
(2) D-Glyceraldehyde 3-phosphate <=> 3-Phospho-D-glyceroyl phosphate. D-Glyceraldehyde 3-phosphate + Orthophosphate + NAD+ <=> 3-Phospho-D-glyceroyl phosphate + NADH + H+ (R01061, EC 1.2.1.12). Catalysed by glyceraldehyde 3-phosphate dehydrogenase (phosphorylating): gap (K5X82_17740).
(3) 3-Phospho-D-glyceroyl phosphate <=> 3-Phospho-D-glycerate. Reaction R01512.
(4) 3-Phospho-D-glycerate <=> 2-Phospho-D-glycerate. 2-Phospho-D-glycerate <=> 3-Phospho-D-glycerate (R01518, EC 5.4.2.12). Catalysed by 2,3-bisphosphoglycerate-independent phosphoglycerate mutase: gpmI (K5X82_14235).
(5) 2-Phospho-D-glycerate <=> Phosphoenolpyruvate. 2-Phospho-D-glycerate <=> Phosphoenolpyruvate + H2O (R00658, EC 4.2.1.11). Catalysed by enolase 1/2/3: eno (K5X82_00100), eno (K5X82_01485).
(6) Phosphoenolpyruvate => Pyruvate. ATP + Pyruvate <=> ADP + Phosphoenolpyruvate (R00200, EC 2.7.1.40). Catalysed by pyruvate kinase: pyk (K5X82_04345), pyk (K5X82_04875).

[Reaction sequence 4]
(1) Pyruvate => (R)-2-Methylmalate. Acetyl-CoA + Pyruvate + H2O <=> (R)-2-Methylmalate + CoA (R07399, EC 2.3.3.21). Catalysed by (R)-citramalate synthase: K5X82_05895.
(2) (R)-2-Methylmalate => 2-Methylmaleate. (R)-2-Methylmalate <=> 2-Methylmaleate + H2O (R03896, EC 4.2.1.35). Catalysed by 3-isopropylmalate/(R)-2-methylmalate dehydratase large subunit: leuC (K5X82_05905); 3-isopropylmalate/(R)-2-methylmalate dehydratase small subunit: leuD (K5X82_05900).
(3) 2-Methylmaleate => D-erythro-3-Methylmalate. 2-Methylmaleate + H2O <=> D-erythro-3-Methylmalate (R03898, EC 4.2.1.35). Catalysed by 3-isopropylmalate/(R)-2-methylmalate dehydratase large subunit: leuC; 3-isopropylmalate/(R)-2-methylmalate dehydratase small subunit: leuD.
(4) D-erythro-3-Methylmalate => 2-Oxobutanoate. 2-Oxobutanoate + CO2 + NADH + H+ <=> D-erythro-3-Methylmalate + NAD+ (R00994, EC 1.1.1.85). Catalysed by 3-isopropylmalate dehydrogenase: leuB (K5X82_05890).

[Reaction sequence 5]
(1) 3-Phospho-D-glycerate <=> 3-Phosphonooxypyruvate. 3-Phospho-D-glycerate + NAD+ <=> 3-Phosphonooxypyruvate + NADH + H+ (R01513, EC 1.1.1.95). Catalysed by D-3-phosphoglycerate dehydrogenase / 2-oxoglutarate reductase: K5X82_04695.
(2) 3-Phosphonooxypyruvate <=> O-Phospho-L-serine. O-Phospho-L-serine + 2-Oxoglutarate <=> 3-Phosphonooxypyruvate + L-Glutamate (R04173, EC 2.6.1.52). Catalysed by phosphoserine aminotransferase: serC (K5X82_04690).
(3) O-Phospho-L-serine => L-Serine. O-Phospho-L-serine + H2O <=> L-Serine + Orthophosphate (R00582, EC 3.1.3.3). Catalysed by phosphoserine phosphatase: serB (K5X82_01625).

[Reaction sequence 6 (genes listed for only part of it)]
(1) L-Glutamate => L-Glutamyl 5-phosphate. ATP + L-Glutamate <=> ADP + L-Glutamyl 5-phosphate (R00239, EC 2.7.2.11). Catalysed by glutamate 5-kinase: proB (K5X82_08390).
(2) L-Glutamyl 5-phosphate => L-Glutamate 5-semialdehyde. Reaction R03313.
(3) L-Glutamate 5-semialdehyde => (S)-1-Pyrroline-5-carboxylate. L-Glutamate 5-semialdehyde <=> (S)-1-Pyrroline-5-carboxylate + H2O (R03314). Non-enzymatic.
(4) (S)-1-Pyrroline-5-carboxylate => L-Proline. L-Proline + NADP+ <=> (S)-1-Pyrroline-5-carboxylate + NADPH + H+ (R01251, EC 1.5.1.2). Catalysed by pyrroline-5-carboxylate reductase: proC (K5X82_08385).

[Reaction sequence 7 (genes listed for only part of it)]
(1) L-Aspartate => 4-Phospho-L-aspartate. ATP + L-Aspartate <=> ADP + 4-Phospho-L-aspartate (R00480, EC 2.7.2.4). Catalysed by bifunctional aspartokinase / homoserine dehydrogenase 1: thrA (K5X82_06225).
(2) 4-Phospho-L-aspartate => L-Aspartate 4-semialdehyde. L-Aspartate 4-semialdehyde + Orthophosphate + NADP+ <=> 4-Phospho-L-aspartate + NADPH + H+ (R02291, EC 1.2.1.11). Catalysed by aspartate-semialdehyde dehydrogenase: K5X82_13390.
(3) L-Aspartate 4-semialdehyde => (2S,4S)-4-Hydroxy-2,3,4,5-tetrahydrodipicolinate. L-Aspartate 4-semialdehyde + Pyruvate <=> (2S,4S)-4-Hydroxy-2,3,4,5-tetrahydrodipicolinate + H2O (R10147, EC 4.3.3.7). Catalysed by 4-hydroxy-tetrahydrodipicolinate synthase: dapA (K5X82_05440).
(4) (2S,4S)-4-Hydroxy-2,3,4,5-tetrahydrodipicolinate => 2,3,4,5-Tetrahydrodipicolinate. 2,3,4,5-Tetrahydrodipicolinate + NAD+ + H2O <=> (2S,4S)-4-Hydroxy-2,3,4,5-tetrahydrodipicolinate + NADH + H+ (R04198, EC 1.17.1.8). Catalysed by 4-hydroxy-tetrahydrodipicolinate reductase: dapB (K5X82_06835). Alternatively: 2,3,4,5-Tetrahydrodipicolinate + NADP+ + H2O <=> (2S,4S)-4-Hydroxy-2,3,4,5-tetrahydrodipicolinate + NADPH + H+ (R04199, EC 1.17.1.8). Catalysed by 4-hydroxy-tetrahydrodipicolinate reductase: dapB.
(5) 2,3,4,5-Tetrahydrodipicolinate => LL-2,6-Diaminoheptanedioate. Reaction R07613.
(6) LL-2,6-Diaminoheptanedioate <=> meso-2,6-Diaminoheptanedioate (R02735, EC 5.1.1.7). Catalysed by diaminopimelate epimerase: dapF (K5X82_04835).
(7) meso-2,6-Diaminoheptanedioate => L-Lysine. meso-2,6-Diaminoheptanedioate <=> L-Lysine + CO2 (R00451, EC 4.1.1.20). Catalysed by diaminopimelate decarboxylase: lysA (K5X82_14200).

[Reaction sequence 8 (genes listed for only part of it)]
(1) L-Aspartate => 4-Phospho-L-aspartate. Reaction R00480 (thrA), as in step 1 of reaction sequence 7.
(2) 4-Phospho-L-aspartate => L-Aspartate 4-semialdehyde. Reaction R02291 (K5X82_13390), as in step 2 of reaction sequence 7.
(3) L-Aspartate 4-semialdehyde => L-Homoserine. L-Homoserine + NAD+ <=> L-Aspartate 4-semialdehyde + NADH + H+ (R01773, EC 1.1.1.3). Catalysed by bifunctional aspartokinase / homoserine dehydrogenase 1: thrA. Alternatively: L-Homoserine + NADP+ <=> L-Aspartate 4-semialdehyde + NADPH + H+ (R01775, EC 1.1.1.3). Catalysed by bifunctional aspartokinase / homoserine dehydrogenase 1: thrA.
(4) L-Homoserine => O-Succinyl-L-homoserine. Succinyl-CoA + L-Homoserine <=> CoA + O-Succinyl-L-homoserine (R01777, EC 2.3.1.46). Catalysed by homoserine O-succinyltransferase/O-acetyltransferase: metA (K5X82_02875).
(5) O-Succinyl-L-homoserine => L-Cystathionine. Reaction R03260.
(6) From the product of step 3: L-Homoserine => O-Phospho-L-homoserine. Reaction R01771.
(7) O-Phospho-L-homoserine => L-Cystathionine. Reaction R13363.
(8) L-Cystathionine => L-Homocysteine. L-Cystathionine + H2O <=> L-Homocysteine + Ammonia + Pyruvate (R01286, EC 4.4.1.13). Catalysed by cysteine-S-conjugate beta-lyase: K5X82_13040.
(9) L-Homocysteine => L-Methionine. 5-Methyltetrahydrofolate + L-Homocysteine <=> Tetrahydrofolate + L-Methionine (R00946, EC 2.1.1.13). Catalysed by 5-methyltetrahydrofolate--homocysteine methyltransferase: metH (K5X82_10815).

[Reaction sequence 9 (genes listed for only part of it)]
(1) L-Glutamate => N-Acetyl-L-glutamate. Reaction R00259.
(2) N-Acetyl-L-glutamate => N-Acetyl-L-glutamate 5-phosphate. ATP + N-Acetyl-L-glutamate <=> ADP + N-Acetyl-L-glutamate 5-phosphate (R02649, EC 2.7.2.8). Catalysed by acetylglutamate kinase: argB (K5X82_08410).
(3) N-Acetyl-L-glutamate 5-phosphate => N-Acetyl-L-glutamate 5-semialdehyde. N-Acetyl-L-glutamate 5-semialdehyde + Orthophosphate + NADP+ <=> N-Acetyl-L-glutamate 5-phosphate + NADPH + H+ (R03443, EC 1.2.1.38). Catalysed by N-acetyl-gamma-glutamyl-phosphate reductase: argC (K5X82_08375).
(4) N-Acetyl-L-glutamate 5-semialdehyde => N-Acetylornithine. Reaction R02283.
(5) N-Acetylornithine => L-Ornithine. N-Acetylornithine + H2O <=> Acetate + L-Ornithine (R00669, EC 3.5.1.16). Catalysed by acetylornithine deacetylase: K5X82_08415.

[Reaction sequence 10 (genes listed for only part of it)]
(1) D-Ribulose 5-phosphate + Formaldehyde <=> D-arabino-Hex-3-ulose 6-phosphate. Reaction R05338.
(2) D-arabino-Hex-3-ulose 6-phosphate <=> D-Fructose 6-phosphate. Reaction R05339.
(3) D-Fructose 6-phosphate <=> D-Fructose 1,6-bisphosphate. ATP + D-Fructose 6-phosphate <=> ADP + D-Fructose 1,6-bisphosphate (R00756, EC 2.7.1.11). Catalysed by 6-phosphofructokinase 1: pfkA (K5X82_07125).
(4) D-Fructose 1,6-bisphosphate <=> D-Glyceraldehyde 3-phosphate. D-Fructose 1,6-bisphosphate <=> Glycerone phosphate + D-Glyceraldehyde 3-phosphate (R01068, EC 4.1.2.13). Catalysed by fructose-bisphosphate aldolase, class II: fbaA (K5X82_17555).

[Reaction sequence 11 (genes listed for only part of it)]
(1) Carbamoyl phosphate + L-Ornithine => L-Citrulline. Carbamoyl phosphate + L-Ornithine <=> Orthophosphate + L-Citrulline (R01398, EC 2.1.3.3). Catalysed by ornithine carbamoyltransferase: argF (K5X82_17405).
(2) L-Citrulline + L-Aspartate => N-(L-Arginino)succinate. Reaction R01954.
(3) N-(L-Arginino)succinate => L-Arginine + Fumarate. N-(L-Arginino)succinate <=> Fumarate + L-Arginine (R01086, EC 4.3.2.1). Catalysed by argininosuccinate lyase: argH (K5X82_07945).

[Further reactions]
N-Acetyl-L-citrulline => L-Citrulline. N-Acetyl-L-citrulline + H2O <=> Acetate + L-Citrulline (R09107, EC 3.5.1.16). Catalysed by acetylornithine deacetylase: K5X82_08415.
2-Dehydro-3-deoxy-D-arabino-heptonate 7-phosphate => 3-Dehydroquinate. 2-Dehydro-3-deoxy-D-arabino-heptonate 7-phosphate <=> 3-Dehydroquinate + Orthophosphate (R03083, EC 4.2.3.4). Catalysed by 3-dehydroquinate synthase: aroB (K5X82_13900).
3-Dehydroquinate => 3-Dehydroshikimate. 3-Dehydroquinate <=> 3-Dehydroshikimate + H2O (R03084, EC 4.2.1.10). Catalysed by 3-dehydroquinate dehydratase II: aroQ (K5X82_04735).
5-O-(1-Carboxyvinyl)-3-phosphoshikimate => Chorismate. 5-O-(1-Carboxyvinyl)-3-phosphoshikimate <=> Chorismate + Orthophosphate (R01714, EC 4.2.3.5). Catalysed by chorismate synthase: aroC (K5X82_01015).
L-Methionine => S-Adenosyl-L-methionine. Orthophosphate + Diphosphate + S-Adenosyl-L-methionine <=> ATP + L-Methionine + H2O (R00177, EC 2.5.1.6). Catalysed by S-adenosylmethionine synthetase: metK (K5X82_11485).
1-(2-Carboxyphenylamino)-1-deoxy-D-ribulose 5-phosphate => Indoleglycerol phosphate. 1-(2-Carboxyphenylamino)-1-deoxy-D-ribulose 5-phosphate <=> Indoleglycerol phosphate + CO2 + H2O (R03508, EC 4.1.1.48). Catalysed by indole-3-glycerol phosphate synthase: trpC (K5X82_11245).
Indoleglycerol phosphate => L-Tryptophan. L-Serine + Indoleglycerol phosphate <=> L-Tryptophan + D-Glyceraldehyde 3-phosphate + H2O (R02722, EC 4.2.1.20). Catalysed by tryptophan synthase alpha chain: trpA (K5X82_11260).
D-Xylulose 5-phosphate <=> D-Ribulose 5-phosphate. D-Ribulose 5-phosphate <=> D-Xylulose 5-phosphate (R01529, EC 5.1.3.1). Catalysed by ribulose-phosphate 3-epimerase: rpe (K5X82_15620).
D-Ribulose 5-phosphate <=> D-Ribose 5-phosphate. D-Ribose 5-phosphate <=> D-Ribulose 5-phosphate (R01056, EC 5.3.1.6). Catalysed by ribose 5-phosphate isomerase B: rpiB (K5X82_11980).
O-Phospho-L-homoserine => L-Threonine. O-Phospho-L-homoserine + H2O <=> L-Threonine + Orthophosphate (R01466, EC 4.2.3.1). Catalysed by threonine synthase: thrC (K5X82_06235).
Phenylpyruvate => L-Phenylalanine. L-Phenylalanine + 2-Oxoglutarate <=> Phenylpyruvate + L-Glutamate (R00694, EC 2.6.1.9). Catalysed by histidinol-phosphate aminotransferase: hisC.
3-(4-Hydroxyphenyl)pyruvate => L-Tyrosine. L-Tyrosine + 2-Oxoglutarate <=> 3-(4-Hydroxyphenyl)pyruvate + L-Glutamate (R00734, EC 2.6.1.9). Catalysed by histidinol-phosphate aminotransferase: hisC.
O-Acetyl-L-serine + Hydrogen sulfide => L-Cysteine. O-Acetyl-L-serine + Hydrogen sulfide <=> L-Cysteine + Acetate (R00897, EC 2.5.1.47). Catalysed by cysteine synthase: cysK (K5X82_17685).
3-Methyl-2-oxobutanoic acid => alpha-Isopropylmalate. alpha-Isopropylmalate + CoA <=> Acetyl-CoA + 3-Methyl-2-oxobutanoic acid + H2O (R01213, EC 2.3.3.13). Catalysed by 2-isopropylmalate synthase: K5X82_05910.
alpha-Isopropylmalate => (2R,3S)-3-Isopropylmalate. (2R,3S)-3-Isopropylmalate <=> alpha-Isopropylmalate (R10170, EC 4.2.1.33). Catalysed by 3-isopropylmalate/(R)-2-methylmalate dehydratase large subunit: leuC; 3-isopropylmalate/(R)-2-methylmalate dehydratase small subunit: leuD.
(2R,3S)-3-Isopropylmalate => 4-Methyl-2-oxopentanoate. (2R,3S)-3-Isopropylmalate + NAD+ <=> 4-Methyl-2-oxopentanoate + CO2 + NADH + H+ (R10052, EC 1.1.1.85). Catalysed by 3-isopropylmalate dehydrogenase: leuB.
L-Aspartate => L-Asparagine. ATP + L-Aspartate + Ammonia <=> AMP + Diphosphate + L-Asparagine (R00483, EC 6.3.1.1). Catalysed by aspartate--ammonia ligase: asnA (K5X82_02285).
L-Glutamate => L-Glutamine. ATP + L-Glutamate + Ammonia <=> ADP + Orthophosphate + L-Glutamine (R00253, EC 6.3.1.2). Catalysed by glutamine synthetase: K5X82_09580.
L-Glutamine => L-Glutamate. 2 L-Glutamate + NADP+ <=> L-Glutamine + 2-Oxoglutarate + NADPH + H+ (R00114, EC 1.4.1.13). Catalysed by glutamate synthase (NADPH) large chain: gltB (K5X82_06960); glutamate synthase (NADPH) small chain: K5X82_06955.
(S)-1-Pyrroline-5-carboxylate => L-Proline. L-Proline + NAD+ <=> (S)-1-Pyrroline-5-carboxylate + NADH + H+ (R01248, EC 1.5.1.2). Catalysed by pyrroline-5-carboxylate reductase: proC.
O-Phospho-L-serine => L-Cysteine. O-Phospho-L-serine + Hydrogen sulfide <=> L-Cysteine + Orthophosphate (R07274, EC 2.5.1.47). Catalysed by cysteine synthase: cysK.
L-Histidinol => L-Histidine. L-Histidinol + 2 NAD+ + H2O <=> L-Histidine + 2 NADH + 2 H+ (R01158, EC 1.1.1.23). Catalysed by histidinol dehydrogenase: hisD.

This pathway is Biosynthesis of amino acids - Halosquirtibacter xylanolyticus.
KEGG pathway hxy01230
Class: Pathway map

[Modules complete in this genome]
Valine/isoleucine biosynthesis, pyruvate => valine / 2-oxobutanoate => isoleucine (M00019)
Serine biosynthesis, glycerate-3P => serine (M00020)
Cysteine biosynthesis, serine => cysteine (M00021)
Tryptophan biosynthesis, chorismate => tryptophan (M00023)
Histidine biosynthesis, PRPP => histidine (M00026)
Glycolysis, core module involving three-carbon compounds (M00002)
Proline biosynthesis, glutamate => proline (M00015)
Isoleucine biosynthesis, pyruvate => 2-oxobutanoate (M00535)
Leucine biosynthesis, 2-oxoisovalerate => 2-oxoisocaproate (M00432)
